azo_vine (PNNL-CompBio/CONCERTO): Purine and Pyrimidine Biosynthesis
Organism: an organism or community that the file does not name
39 reactions and 34 genes.

reaction | equation | compartment | EC | gene rule | PMID
DHORD5: Dihydroorotic acid (menaquinone-8) | (S)-Dihydroorotate + Menaquinone 8 → Orotate + Menaquinol 8 | cytosol | - | Avin_18900 | -
ORPT: Orotate phosphoribosyltransferase | Orotidine 5'-phosphate + Diphosphate ⇌ 5-Phospho-alpha-D-ribose 1-diphosphate + Orotate | cytosol | 2.4.2.10 | Avin_02880 | -
GLUPRT: Glutamine phosphoribosyldiphosphate amidotransferase | L-Glutamine + H2O + 5-Phospho-alpha-D-ribose 1-diphosphate → Diphosphate + L-Glutamate + 5-Phospho-beta-D-ribosylamine | cytosol | 2.4.2.14 | Avin_34150 | -
PRAGSr: Phosphoribosylglycinamide synthase | ATP + Glycine + 5-Phospho-beta-D-ribosylamine ⇌ H+ + ADP + Phosphate + N1-(5-Phospho-D-ribosyl)glycinamide | cytosol | 6.3.4.13 | Avin_06880 | -
GART: GAR transformylase-T | ATP + Formate + N1-(5-Phospho-D-ribosyl)glycinamide → H+ + ADP + Phosphate + N2-Formyl-N1-(5-phospho-D-ribosyl)glycinamide | cytosol | 2.1.2, 2.1.2.- | Avin_39610 | -
GARFT: Phosphoribosylglycinamide formyltransferase | 10-Formyltetrahydrofolate + N1-(5-Phospho-D-ribosyl)glycinamide ⇌ H+ + 5,6,7,8-Tetrahydrofolate + N2-Formyl-N1-(5-phospho-D-ribosyl)glycinamide | cytosol | 2.1.2.2 | Avin_36900 | -
PRFGS: Phosphoribosylformylglycinamidine synthase | ATP + L-Glutamine + H2O + N2-Formyl-N1-(5-phospho-D-ribosyl)glycinamide → 2-(Formamido)-N1-(5-phospho-D-ribosyl)acetamidine + H+ + ADP + Phosphate + L-Glutamate | cytosol | 6.3.5.3 | Avin_39660 | -
PRAIS: Phosphoribosylaminoimidazole synthase | 2-(Formamido)-N1-(5-phospho-D-ribosyl)acetamidine + ATP → 2 H+ + ADP + 5-amino-1-(5-phospho-D-ribosyl)imidazole + Phosphate | cytosol | 6.3.3.1 | Avin_36890 | -
AIRC2: Phosphoribosylaminoimidazole carboxylase | 5-amino-1-(5-phospho-D-ribosyl)imidazole + ATP + Bicarbonate → H+ + ADP + Phosphate + 5-phosphoribosyl-5-carboxyaminoimidazole | cytosol | 6.3.4.18 | Avin_01200 | -
AIRC3: Phosphoribosylaminoimidazole carboxylase (mutase rxn) | 5-amino-1-(5-phospho-D-ribosyl)imidazole-4-carboxylate ⇌ 5-phosphoribosyl-5-carboxyaminoimidazole | cytosol | 5.4.99.18 | Avin_01190 | -
PRFGCL: Phosphoribosylformylglycinamidine cyclo-ligase | 2-(Formamido)-N1-(5-phospho-D-ribosyl)acetamidine + ATP → 2 H+ + ADP + 5-amino-1-(5-phospho-D-ribosyl)imidazole + Phosphate | cytosol | 6.3.3.1 | Avin_36830 | -
AICART: Phosphoribosylaminoimidazolecarboxamide formyltransferase | 10-Formyltetrahydrofolate + 5-Amino-1-(5-Phospho-D-ribosyl)imidazole-4-carboxamide ⇌ 5,6,7,8-Tetrahydrofolate + 5-Formamido-1-(5-phospho-D-ribosyl)imidazole-4-carboxamide | cytosol | 2.1.2.3 | Avin_06890 | -
IMPC: IMP cyclohydrolase | IMP + H2O ⇌ 5-Formamido-1-(5-phospho-D-ribosyl)imidazole-4-carboxamide | cytosol | 2.1.2.3, 3.5.4.10 | Avin_06890 | -
IMPD: IMP dehydrogenase | NAD+ + IMP + H2O → H+ + Xanthosine 5'-phosphate + NADH | cytosol | 1.1.1.205 | Avin_39730 | -
GMPS2: GMP synthase | ATP + L-Glutamine + Xanthosine 5'-phosphate + H2O → 2 H+ + Diphosphate + L-Glutamate + GMP + AMP | cytosol | 6.3.5.2 | Avin_39720 | -
GK2: Guanylate kinase  GMPdATP | DATP + GMP ⇌ DADP + GDP | cytosol | 2.7.4.8 | Avin_02830 | -
GMPS: GMP synthase | Ammonium + ATP + Xanthosine 5'-phosphate → 2 H+ + Diphosphate + GMP + AMP | cytosol | 6.3.5.2 | Avin_39720 | -
DHORTS: Dihydroorotase | (S)-Dihydroorotate + H2O ⇌ H+ + N-Carbamoyl-L-aspartate | cytosol | 3.5.2.3 | Avin_14070 | -
OMPDC: Orotidine-5'-phosphate decarboxylase | H+ + Orotidine 5'-phosphate → UMP + CO2 | cytosol | 4.1.1.23 | Avin_15250 | -
DHORD2: Dihydoorotic acid dehydrogenase (quinone8) | (S)-Dihydroorotate + Ubiquinone-8 → Ubiquinol-8 + Orotate | cytosol | - | Avin_18900 | -
CTPS2: CTP synthase (glutamine) | ATP + UTP + L-Glutamine + H2O → 2 H+ + CTP + ADP + Phosphate + L-Glutamate | cytosol | 6.3.4.2 | Avin_38810 | -
RNTR3c: Ribonucleoside-triphosphate reductase (CTP) (flavodoxin) | CTP + Flavodoxin (reduced) - obsolete → DCTP + H2O + Flavodoxin (oxidized) - obsolete | cytosol | - | (Avin_07740 and Avin_01710) or (Avin_32110 and Avin_32510 and Avin_38470) or (Avin_45950 and Avin_07740) | -
NADK4: NAD kinase  dCTP | NAD+ + DCTP → H+ + NADP+ + DCDP | cytosol | 2.7.1.23 | Avin_33820 | -
ADSS: Adenylosuccinate synthase | L-Aspartate + IMP + GTP → 2 H+ + Phosphate + GDP + N6-(1,2-Dicarboxyethyl)-AMP | cytosol | 6.3.4.4 | Avin_07600 | -
ADSL1r: Adenylsuccinate lyase | N6-(1,2-Dicarboxyethyl)-AMP ⇌ Fumarate + AMP | cytosol | 4.3.2.2 | Avin_28380 | -
ADSL2r: Adenylosuccinate lyase | (S)-2-[5-Amino-1-(5-phospho-D-ribosyl)imidazole-4-carboxamido]succinate ⇌ 5-Amino-1-(5-Phospho-D-ribosyl)imidazole-4-carboxamide + Fumarate | cytosol | 4.3.2.2 | Avin_28380 | -
ASPCT: Aspartate carbamoyltransferase | L-Aspartate + Carbamoyl phosphate → H+ + Phosphate + N-Carbamoyl-L-aspartate | cytosol | 2.1.3.2 | Avin_03120 | -
PRASCSi: Phosphoribosylaminoimidazolesuccinocarboxamide synthase | 5-amino-1-(5-phospho-D-ribosyl)imidazole-4-carboxylate + L-Aspartate + ATP → H+ + ADP + Phosphate + (S)-2-[5-Amino-1-(5-phospho-D-ribosyl)imidazole-4-carboxamido]succinate | cytosol | 6.3.2.6 | Avin_35320 | -
PNSPA: Purine Nucleoside Phorphoramidase | GMP-N-?-(N-?-acetyl lysine methyl ester) 5'-phosphoramidate + H2O → N-?-acetyl lysine methyl ester + GMP | cytosol | - | Avin_46060 | -
RNTR1c: Ribonucleoside-triphosphate reductase (ATP) (flavodoxin) | ATP + Flavodoxin (reduced) - obsolete → DATP + H2O + Flavodoxin (oxidized) - obsolete | cytosol | - | (Avin_07740 and Avin_01710) or (Avin_32110 and Avin_32510 and Avin_38470) or (Avin_45950 and Avin_07740) | -
RNTR2c: Ribonucleoside-triphosphate reductase (GTP) (flavodoxin) | GTP + Flavodoxin (reduced) - obsolete → H2O + DGTP + Flavodoxin (oxidized) - obsolete | cytosol | - | (Avin_07740 and Avin_01710) or (Avin_32110 and Avin_32510 and Avin_38470) or (Avin_45950 and Avin_07740) | -
RNTR4c: Ribonucleoside-triphosphate reductase (UTP) (flavodoxin) | UTP + Flavodoxin (reduced) - obsolete → DUTP + H2O + Flavodoxin (oxidized) - obsolete | cytosol | - | (Avin_07740 and Avin_01710) or (Avin_32110 and Avin_32510 and Avin_38470) or (Avin_45950 and Avin_07740) | -
URIDK2r: Uridylate kinase (dUMP) | ATP + DUMP ⇌ ADP + DUDP | cytosol | 2.7.4.13, 2.7.4.4, 2.7.4.9 | Avin_38970 | -
ADK2: Adenylate kinase (Inorganic triphosphate) | Inorganic triphosphate + AMP ⇌ ADP + Diphosphate | cytosol | 2.7.4.3 | Avin_39280 | -
CTPS1: CTP synthase  NH3 | Ammonium + ATP + UTP → 2 H+ + CTP + ADP + Phosphate | cytosol | 6.3.4.2 | Avin_38810 | -
MCSNAH: 5-Methylcytosine aminohydrolase | H+ + H2O + 5-Methylcytosine → Ammonium + Thymine | cytosol | 3.5.4.1 | Avin_39680 | -
NADK1: NAD kinase  GTP | NAD+ + GTP → H+ + GDP + NADP+ | cytosol | 2.7.1.23 | Avin_33820 | -
NDPK9: Nucleoside diphosphate kinase  ATPIDP | ATP + IDP ⇌ ADP + ITP | cytosol | 2.7.4.6 | Avin_40210 | -
NDPK10: Nucleoside-diphosphate kinase (ATP dIDP) | ATP + DIDP; 2'-deoxyinosine-5'-diphosphate(3-) ⇌ ADP + DITP(4-) | cytosol | 2.7.4.6 | Avin_40210 | -